One subsystem of BbigeminaBOND (maureencarey/paradigm), a genome-scale metabolic model of an organism or community that the file does not name: 3 reactions and 3 genes.
The model file names no subsystems; reactions are grouped by the subsystem or pathway that their identifiers have in BiGG, VMH, KEGG or MetaCyc, so a group may be only a fragment of its pathway.

1. S Adenosyl L methionine reversible transport  mitochondrial
   S-Adenosyl-L-methionine [cytosol] → S-Adenosyl-L-methionine [mitochondrion]
   Genes: BBBOND_0404590-t26_1-p1

2. Glutamate transport  uniporter   mitochondrial
   L-Glutamate [cytosol] → L-Glutamate [mitochondrion]
   Genes: BBBOND_0103750-t26_1-p1

3. CoA transporter  mitochondrial   irreversible
   CoA [cytosol] → CoA [mitochondrion]
   Genes: BBBOND_0211990-t26_1-p1

Subsystem: Transport, Mitochondrial